Transport, Golgi in Yarrowia lipolytica
Subsystem of Genome-scale model of Yarrowia lipolytica W29 (yhong075-sketch/iyali26_gem), a genome-scale metabolic model of Yarrowia lipolytica. It holds 5 reactions.

reaction | equation | compartment | EC | gene rule | PMID
complex sphingolipid transport | complex sphingolipid [Golgi apparatus] ⇌ complex sphingolipid [cytoplasm] | several | - | - | -
GDP transport | GDP [Golgi apparatus] ⇌ GDP [cytoplasm] | several | - | - | -
GDP-alpha-D-mannose transport | GDP-alpha-D-mannose [cytoplasm] ⇌ GDP-alpha-D-mannose [Golgi apparatus] | several | - | - | -
H+ diffusion | H+_p+1 [cytoplasm] ⇌ H+_p+1 [Golgi apparatus] | several | - | - | -
water diffusion | H2O [cytoplasm] ⇌ H2O [Golgi apparatus] | several | - | - | -